A KEGG organism pathway
Organism: Georgenia wutianyii (Prokaryotes > Bacteria > Actinomycetota > Georgenia)
Genes are placed on KEGG's reference pathway by orthology. The organism may not use every step.
Only part of this genome's gene assignments is listed here. (part 2 of 2)

Further reactions:
- 3-Phospho-D-glycerate <=> 3-Phosphonooxypyruvate. 3-Phospho-D-glycerate + NAD+ <=> 3-Phosphonooxypyruvate + NADH + H+ (R01513, EC 1.1.1.95). Catalysed by D-3-phosphoglycerate dehydrogenase / 2-oxoglutarate reductase: serA (FE251_05260).
- D-Fructose 6-phosphate <=> D-Erythrose 4-phosphate. D-Fructose 6-phosphate + Orthophosphate <=> Acetyl phosphate + D-Erythrose 4-phosphate + H2O (R00761, EC 4.1.2.22). Catalysed by xylulose-5-phosphate/fructose-6-phosphate phosphoketolase: FE251_12810.
- D-Fructose 6-phosphate <=> D-Fructose 1,6-bisphosphate. Diphosphate + D-Fructose 6-phosphate <=> Orthophosphate + D-Fructose 1,6-bisphosphate (R00764, EC 2.7.1.90). Catalysed by diphosphate-dependent phosphofructokinase: FE251_08835; ATP-dependent phosphofructokinase / diphosphate-dependent phosphofructokinase: FE251_08055.
- D-Ribose 5-phosphate <=> 5-Phospho-alpha-D-ribose 1-diphosphate. ATP + D-Ribose 5-phosphate <=> AMP + 5-Phospho-alpha-D-ribose 1-diphosphate (R01049, EC 2.7.6.1). Catalysed by ribose-phosphate pyrophosphokinase: FE251_02210.
- L-Serine <=> O-Acetyl-L-serine. L-Serine + Acetyl-CoA <=> O-Acetyl-L-serine + CoA (R00586, EC 2.3.1.30). Catalysed by serine O-acetyltransferase: cysE (FE251_04520).
- Hydrogen sulfide + O-Acetyl-L-serine <=> Acetate + L-Cysteine. O-Acetyl-L-serine + Hydrogen sulfide <=> L-Cysteine + Acetate (R00897, EC 2.5.1.47). Catalysed by cysteine synthase: cysK (FE251_04525).
- L-Serine <=> 5,10-Methylenetetrahydromethanopterin. L-Serine + 5,6,7,8-Tetrahydromethanopterin <=> 5,10-Methylenetetrahydromethanopterin + Glycine + H2O (R09099, EC 2.1.2.1). Catalysed by glycine hydroxymethyltransferase: FE251_12625.
- 2-Phospho-D-glycerate <=> 3-Phospho-D-glycerate (R01518, EC 5.4.2.11). Catalysed by 2,3-bisphosphoglycerate-dependent phosphoglycerate mutase: FE251_01105, FE251_15075.
- alpha-D-Glucose 6-phosphate <=> beta-D-Fructose 6-phosphate (R02740, EC 5.3.1.9). Catalysed by glucose-6-phosphate isomerase: FE251_07565, FE251_07945.
- Formate <=> CO2. Formate + NAD+ <=> H+ + CO2 + NADH (R00519, EC 1.17.1.9). Catalysed by formate dehydrogenase major subunit: FE251_13585, FE251_13590; formate dehydrogenase iron-sulfur subunit: FE251_13580.
- 2,3-Dihydroxytoluene <=> 2-Hydroxy-6-keto-2,4-heptadienoate. 2,3-Dihydroxytoluene + Oxygen <=> 2-Hydroxy-6-keto-2,4-heptadienoate (R04089, EC 1.13.11.2). Catalysed by catechol 2,3-dioxygenase: FE251_06845.
- Formaldehyde <=> Formate. Formaldehyde + NAD+ + H2O <=> Formate + NADH + H+ (R00604, EC 1.2.1.46). Catalysed by glutathione-independent formaldehyde dehydrogenase: fdhA (FE251_04945).
- Coenzyme F420 <=> Reduced coenzyme F420. Coenzyme F420 + Hydrogen <=> Reduced coenzyme F420 (R03025, EC 1.12.98.1). Catalysed by coenzyme F420 hydrogenase subunit beta: FE251_13185.
- D-Gluconic acid <=> 6-Phospho-D-gluconate. ATP + D-Gluconic acid <=> ADP + 6-Phospho-D-gluconate (R01737, EC 2.7.1.12). Catalysed by gluconokinase: FE251_05435.
- L-Aspartate 4-semialdehyde <=> (2S,4S)-4-Hydroxy-2,3,4,5-tetrahydrodipicolinate. L-Aspartate 4-semialdehyde + Pyruvate <=> (2S,4S)-4-Hydroxy-2,3,4,5-tetrahydrodipicolinate + H2O (R10147, EC 4.3.3.7). Catalysed by 4-hydroxy-tetrahydrodipicolinate synthase: dapA (FE251_05105).
- Urea <=> HCO3- + Ammonia. Urea + 2 H2O <=> HCO3- + 2 Ammonia (R13420, EC 3.5.1.5). Catalysed by urease subunit alpha: ureC (FE251_07765); urease subunit beta: FE251_07770; urease subunit gamma: FE251_07780.
- Ammonia <=> L-Glutamine. ATP + L-Glutamate + Ammonia <=> ADP + Orthophosphate + L-Glutamine (R00253, EC 6.3.1.2). Catalysed by glutamine synthetase: glnA (FE251_09010), glnA (FE251_09035).
- Dimethyl sulfide <=> Dimethyl sulfoxide. Dimethyl sulfide + Menaquinone + H2O <=> Dimethyl sulfoxide + Menaquinol (R09501, EC 1.8.5.3). Catalysed by anaerobic dimethyl sulfoxide reductase subunit A: FE251_04315, FE251_04330; anaerobic dimethyl sulfoxide reductase subunit B: dmsB (FE251_04310), dmsB (FE251_04325).
- Acrylic acid <=> Acrylamide. Acrylic acid + Ammonia <=> Acrylamide + H2O (R05551, EC 3.5.1.4). Catalysed by amidase: FE251_05815, FE251_07585, FE251_14440, FE251_14925.
- O-Succinyl-L-homoserine + Hydrogen sulfide <=> L-Homocysteine + Succinate (R01288, EC 2.5.1.48, 2.5.1.-). Catalysed by cystathionine gamma-synthase: FE251_11015; O-succinylhomoserine sulfhydrylase: FE251_01865.
- Thiosulfate <=> Sulfite. Thiosulfate + Cyanide ion <=> Sulfite + Thiocyanate (R01931, EC 2.8.1.1). Catalysed by thiosulfate/3-mercaptopyruvate sulfurtransferase: FE251_09715.
- Carbamoyl phosphate <=> Ammonia + CO2. ATP + Ammonia + HCO3- <=> ADP + Carbamoyl phosphate + H2O (R00150, EC 2.7.2.2). Catalysed by carbamate kinase: FE251_02040.
- D-Glucose 1-phosphate <=> UDP-glucose. UTP + D-Glucose 1-phosphate <=> Diphosphate + UDP-glucose (R00289, EC 2.7.7.9). Catalysed by UTP--glucose-1-phosphate uridylyltransferase: FE251_01945.
- UDP-glucose <=> UDP-glucuronate. UDP-glucose + H2O + 2 NAD+ <=> UDP-glucuronate + 2 NADH + 2 H+ (R00286, EC 1.1.1.22). Catalysed by UDPglucose 6-dehydrogenase: FE251_02885.
- O-Phospho-L-serine <=> L-Serine. O-Phospho-L-serine + H2O <=> L-Serine + Orthophosphate (R00582, EC 3.1.3.3). Catalysed by phosphoserine phosphatase: serB (FE251_06590).
- Ethanol <=> Acetaldehyde. Ethanol + NAD+ <=> Acetaldehyde + NADH + H+ (R00754, EC 1.1.1.1). Catalysed by acetaldehyde dehydrogenase / alcohol dehydrogenase: adhE; alcohol dehydrogenase, propanol-preferring: FE251_05535, adhP (FE251_05940), FE251_09260, FE251_09485.
- D-Fructose 1-phosphate <=> Glycerone phosphate. D-Fructose 1-phosphate <=> Glycerone phosphate + D-Glyceraldehyde (R02568, EC 4.1.2.13). Catalysed by fructose-bisphosphate aldolase, class II: fbaA.
- beta-D-Glucose <=> beta-D-Glucose 6-phosphate. ATP + beta-D-Glucose <=> ADP + beta-D-Glucose 6-phosphate (R01600, EC 2.7.1.2). Catalysed by glucokinase: FE251_03465, FE251_08850.
- beta-D-Glucose <=> beta-D-Glucose 6-phosphate. Polyphosphate + beta-D-Glucose <=> Polyphosphate + beta-D-Glucose 6-phosphate (R02187, EC 2.7.1.63). Catalysed by polyphosphate glucokinase: FE251_06035, FE251_13035.
- alpha-D-Glucose <=> alpha-D-Glucose 6-phosphate. ATP + alpha-D-Glucose <=> ADP + alpha-D-Glucose 6-phosphate (R01786, EC 2.7.1.2). Catalysed by glucokinase: FE251_03465, FE251_08850.
- alpha-D-Glucose <=> alpha-D-Glucose 6-phosphate. Polyphosphate + alpha-D-Glucose <=> Polyphosphate + alpha-D-Glucose 6-phosphate (R02189, EC 2.7.1.63). Catalysed by polyphosphate glucokinase: FE251_06035, FE251_13035.
- D-Glucose 1-phosphate <=> alpha-D-Glucose 6-phosphate (R00959, EC 5.4.2.2). Catalysed by phosphoglucomutase: FE251_00485.
- Butanal <=> Butanoyl-CoA. Butanal + CoA + NAD+ <=> Butanoyl-CoA + NADH + H+ (R01172, EC 1.2.1.10). Catalysed by acetaldehyde dehydrogenase / alcohol dehydrogenase: adhE.
- myo-Inositol <=> 2,4,6/3,5-Pentahydroxycyclohexanone. myo-Inositol + NAD+ <=> 2,4,6/3,5-Pentahydroxycyclohexanone + NADH + H+ (R01183, EC 1.1.1.18). Catalysed by myo-inositol 2-dehydrogenase / D-chiro-inositol 1-dehydrogenase: FE251_03460, FE251_09975, iolG (FE251_10000).
- 2,4,6/3,5-Pentahydroxycyclohexanone <=> 3D-3,5/4-Trihydroxycyclohexane-1,2-dione. 2,4,6/3,5-Pentahydroxycyclohexanone <=> 3D-3,5/4-Trihydroxycyclohexane-1,2-dione + H2O (R02782, EC 4.2.1.44). Catalysed by inosose dehydratase: FE251_09920, FE251_09995.
- 3D-3,5/4-Trihydroxycyclohexane-1,2-dione <=> 5-Deoxy-D-glucuronate. 3D-3,5/4-Trihydroxycyclohexane-1,2-dione + H2O <=> 5-Deoxy-D-glucuronate (R08603, EC 3.7.1.22). Catalysed by 3D-(3,5/4)-trihydroxycyclohexane-1,2-dione acylhydrolase (decyclizing): iolD (FE251_10010).
- 5-Deoxy-D-glucuronate <=> 2-Deoxy-5-keto-D-gluconic acid (R08503, EC 5.3.1.30). Catalysed by 5-deoxy-glucuronate isomerase: iolB (FE251_10015).
- 2-Deoxy-5-keto-D-gluconic acid <=> 2-Deoxy-5-keto-D-gluconic acid 6-phosphate. 2-Deoxy-5-keto-D-gluconic acid + ATP <=> 2-Deoxy-5-keto-D-gluconic acid 6-phosphate + ADP (R05661, EC 2.7.1.92). Catalysed by 5-dehydro-2-deoxygluconokinase: iolC (FE251_10025).
- Benzoyl phosphate <=> Benzoate. Benzoyl phosphate + H2O <=> Benzoate + Orthophosphate (R01421, EC 3.6.1.7). Catalysed by acylphosphatase: FE251_00775.
- D-Glucuronate <=> D-Fructuronate (R01482, EC 5.3.1.12). Catalysed by glucuronate isomerase: uxaC.
- L-Homoserine <=> O-Phospho-L-homoserine. ATP + L-Homoserine <=> ADP + O-Phospho-L-homoserine (R01771, EC 2.7.1.39). Catalysed by homoserine kinase: FE251_12250.
- O-Phospho-L-homoserine <=> L-Threonine. O-Phospho-L-homoserine + H2O <=> L-Threonine + Orthophosphate (R01466, EC 4.2.3.1). Catalysed by threonine synthase: FE251_12255.
- L-Threonine <=> Glycine. L-Threonine <=> Glycine + Acetaldehyde (R00751, EC 4.1.2.48). Catalysed by threonine aldolase: FE251_15245.
- L-Homoserine <=> L-Aspartate 4-semialdehyde. L-Homoserine + NAD+ <=> L-Aspartate 4-semialdehyde + NADH + H+ (R01773, EC 1.1.1.3). Catalysed by homoserine dehydrogenase: FE251_12260.
- L-Homoserine <=> L-Aspartate 4-semialdehyde. L-Homoserine + NADP+ <=> L-Aspartate 4-semialdehyde + NADPH + H+ (R01775, EC 1.1.1.3). Catalysed by homoserine dehydrogenase: FE251_12260.
- L-Homoserine <=> O-Succinyl-L-homoserine. Succinyl-CoA + L-Homoserine <=> CoA + O-Succinyl-L-homoserine (R01777, EC 2.3.1.46). Catalysed by homoserine O-acetyltransferase/O-succinyltransferase: FE251_13980.
- Androstenedione <=> Androsta-1,4-diene-3,17-dione. Androstenedione + Acceptor <=> Androsta-1,4-diene-3,17-dione + Reduced acceptor (R09884, EC 1.3.99.4). Catalysed by 3-oxosteroid 1-dehydrogenase: FE251_00325, FE251_01985.
- (S)-Lactate <=> Pyruvate. (S)-Lactate + NAD+ <=> Pyruvate + NADH + H+ (R00703, EC 1.1.1.27). Catalysed by L-lactate dehydrogenase: FE251_05230.
- D-Mannonate <=> D-Fructuronate. D-Mannonate + NAD+ <=> D-Fructuronate + NADH + H+ (R02454, EC 1.1.1.57). Catalysed by fructuronate reductase: FE251_10130.
- N-Succinyl-LL-2,6-diaminoheptanedioate <=> LL-2,6-Diaminoheptanedioate. N-Succinyl-LL-2,6-diaminoheptanedioate + H2O <=> Succinate + LL-2,6-Diaminoheptanedioate (R02734, EC 3.5.1.18). Catalysed by succinyl-diaminopimelate desuccinylase: FE251_03970.
- LL-2,6-Diaminoheptanedioate <=> meso-2,6-Diaminoheptanedioate (R02735, EC 5.1.1.7). Catalysed by diaminopimelate epimerase: FE251_05205.
- meso-2,6-Diaminoheptanedioate <=> L-Lysine. meso-2,6-Diaminoheptanedioate <=> L-Lysine + CO2 (R00451, EC 4.1.1.20). Catalysed by diaminopimelate decarboxylase: lysA (FE251_12270).
- D-Allose 6-phosphate <=> D-Allulose 6-phosphate (R09030, EC 5.3.1.6). Catalysed by ribose 5-phosphate isomerase B: FE251_04490.
- O-Phospho-L-serine <=> 3-Phosphonooxypyruvate. O-Phospho-L-serine + 2-Oxoglutarate <=> 3-Phosphonooxypyruvate + L-Glutamate (R04173, EC 2.6.1.52). Catalysed by phosphoserine aminotransferase: FE251_01755.
- 2,3,4,5-Tetrahydrodipicolinate <=> (2S,4S)-4-Hydroxy-2,3,4,5-tetrahydrodipicolinate. 2,3,4,5-Tetrahydrodipicolinate + NAD+ + H2O <=> (2S,4S)-4-Hydroxy-2,3,4,5-tetrahydrodipicolinate + NADH + H+ (R04198, EC 1.17.1.8). Catalysed by 4-hydroxy-tetrahydrodipicolinate reductase: FE251_05090.
- 2,3,4,5-Tetrahydrodipicolinate <=> (2S,4S)-4-Hydroxy-2,3,4,5-tetrahydrodipicolinate. 2,3,4,5-Tetrahydrodipicolinate + NADP+ + H2O <=> (2S,4S)-4-Hydroxy-2,3,4,5-tetrahydrodipicolinate + NADPH + H+ (R04199, EC 1.17.1.8). Catalysed by 4-hydroxy-tetrahydrodipicolinate reductase: FE251_05090.
- Protoanemonin <=> cis-Acetylacrylate. Protoanemonin + H2O <=> cis-Acetylacrylate (R05510, EC 3.1.1.45). Catalysed by carboxymethylenebutenolidase: FE251_09760.
- 2,3,4,5-Tetrahydrodipicolinate <=> N-Succinyl-2-L-amino-6-oxoheptanedioate. Succinyl-CoA + 2,3,4,5-Tetrahydrodipicolinate + H2O <=> CoA + N-Succinyl-2-L-amino-6-oxoheptanedioate (R04365, EC 2.3.1.117). Catalysed by 2,3,4,5-tetrahydropyridine-2,6-dicarboxylate N-succinyltransferase: dapD (FE251_02725).
- N-Succinyl-LL-2,6-diaminoheptanedioate <=> N-Succinyl-2-L-amino-6-oxoheptanedioate. N-Succinyl-LL-2,6-diaminoheptanedioate + 2-Oxoglutarate <=> N-Succinyl-2-L-amino-6-oxoheptanedioate + L-Glutamate (R04475, EC 2.6.1.17). Catalysed by acetylornithine/N-succinyldiaminopimelate aminotransferase: FE251_10625; N-succinyldiaminopimelate aminotransferase: FE251_11390.
- cis-4-Carboxymethylenebut-2-en-4-olide <=> 2-Maleylacetate. cis-4-Carboxymethylenebut-2-en-4-olide + H2O <=> 2-Maleylacetate (R03893, EC 3.1.1.45). Catalysed by carboxymethylenebutenolidase: FE251_09760.
- 3-Sulfocatechol <=> 2-Hydroxymuconate. 3-Sulfocatechol + Oxygen + H2O <=> 2-Hydroxymuconate + Sulfite (R07795, EC 1.13.11.2). Catalysed by catechol 2,3-dioxygenase: FE251_06845.
- Chloroacetaldehyde <=> Chloroacetic acid. Chloroacetaldehyde + NAD+ + H2O <=> Chloroacetic acid + NADH + H+ (R05286, EC 1.2.1.3). Catalysed by aldehyde dehydrogenase (NAD+): FE251_10885.
- Chloroacetic acid <=> Glycolate. Chloroacetic acid + H2O <=> Glycolate + Hydrochloric acid (R05287, EC 3.8.1.3). Catalysed by haloacetate dehalogenase: FE251_06585.
- trans-3-Chloro-2-propene-1-ol <=> trans-3-Chloroallyl aldehyde. trans-3-Chloro-2-propene-1-ol + NAD+ <=> trans-3-Chloroallyl aldehyde + NADH + H+ (R05233, EC 1.1.1.1). Catalysed by acetaldehyde dehydrogenase / alcohol dehydrogenase: adhE; alcohol dehydrogenase, propanol-preferring: FE251_05535, adhP, FE251_09260, FE251_09485.
- trans-3-Chloroallyl aldehyde <=> trans-3-Chloroacrylic acid. trans-3-Chloroallyl aldehyde + H2O <=> trans-3-Chloroacrylic acid + 2 H+ (R05237, EC 1.2.1.3). Catalysed by aldehyde dehydrogenase (NAD+): FE251_10885.
- cis-3-Chloro-2-propene-1-ol <=> cis-3-Chloroallyl aldehyde. cis-3-Chloro-2-propene-1-ol + NAD+ <=> cis-3-Chloroallyl aldehyde + NADH + H+ (R05234, EC 1.1.1.1). Catalysed by acetaldehyde dehydrogenase / alcohol dehydrogenase: adhE; alcohol dehydrogenase, propanol-preferring: FE251_05535, adhP, FE251_09260, FE251_09485.
- cis-3-Chloroallyl aldehyde <=> cis-3-Chloroacrylic acid. cis-3-Chloroallyl aldehyde + H2O <=> cis-3-Chloroacrylic acid + 2 H+ (R05238, EC 1.2.1.3). Catalysed by aldehyde dehydrogenase (NAD+): FE251_10885.
- 3-Vinylcatechol <=> 2-Hydroxy-6-oxoocta-2,4,7-trienoate. 3-Vinylcatechol + Oxygen <=> 2-Hydroxy-6-oxoocta-2,4,7-trienoate (R05404, EC 1.13.11.2). Catalysed by catechol 2,3-dioxygenase: FE251_06845.
- 2-Hydroxy-6-oxoocta-2,4,7-trienoate <=> 2-Hydroxy-2,4-pentadienoate + Acrylic acid. 2-Hydroxy-6-oxoocta-2,4,7-trienoate + H2O <=> 2-Hydroxy-2,4-pentadienoate + Acrylic acid (R05362, EC 3.7.1.9). Catalysed by 2-hydroxymuconate-semialdehyde hydrolase: FE251_04640.
- 4-Chlorocatechol <=> 5-Chloro-2-hydroxymuconic semialdehyde. 4-Chlorocatechol + Oxygen <=> 5-Chloro-2-hydroxymuconic semialdehyde (R05406, EC 1.13.11.2). Catalysed by catechol 2,3-dioxygenase: FE251_06845.
- cis-2-Chloro-4-carboxymethylenebut-2-en-1,4-olide <=> 2-Chloromaleylacetate. cis-2-Chloro-4-carboxymethylenebut-2-en-1,4-olide + H2O <=> 2-Chloromaleylacetate (R05511, EC 3.1.1.45). Catalysed by carboxymethylenebutenolidase: FE251_09760.
- trans-4-Carboxymethylenebut-2-en-4-olide <=> 2-Maleylacetate. trans-4-Carboxymethylenebut-2-en-4-olide + H2O <=> 2-Maleylacetate (R06838, EC 3.1.1.45). Catalysed by carboxymethylenebutenolidase: FE251_09760.
- 2,5-Dichloro-carboxymethylenebut-2-en-4-olide <=> 2,5-Dichloro-4-oxohex-2-enedioate. 2,5-Dichloro-carboxymethylenebut-2-en-4-olide + H2O <=> 2,5-Dichloro-4-oxohex-2-enedioate (R06835, EC 3.1.1.45). Catalysed by carboxymethylenebutenolidase: FE251_09760.
- 1-Hydroxymethylnaphthalene <=> 1-Naphthaldehyde. 1-Hydroxymethylnaphthalene + NAD+ <=> 1-Naphthaldehyde + NADH + H+ (R06917, EC 1.1.1.1). Catalysed by acetaldehyde dehydrogenase / alcohol dehydrogenase: adhE; alcohol dehydrogenase, propanol-preferring: FE251_05535, adhP, FE251_09260, FE251_09485.
- (2-Naphthyl)methanol <=> 2-Naphthaldehyde. (2-Naphthyl)methanol + NAD+ <=> 2-Naphthaldehyde + NADH + H+ (R06927, EC 1.1.1.1). Catalysed by acetaldehyde dehydrogenase / alcohol dehydrogenase: adhE; alcohol dehydrogenase, propanol-preferring: FE251_05535, adhP, FE251_09260, FE251_09485.
- 2-Phenylacetamide <=> Phenylacetic acid. 2-Phenylacetamide + H2O <=> Phenylacetic acid + Ammonia (R02540, EC 3.5.1.4). Catalysed by amidase: FE251_05815, FE251_07585, FE251_14440, FE251_14925.
- Benzamide <=> Benzoate. Benzamide + H2O <=> Benzoate + Ammonia (R05590, EC 3.5.1.4). Catalysed by amidase: FE251_05815, FE251_07585, FE251_14440, FE251_14925.
- 5-Fluoromuconolactone <=> 2-Maleylacetate. 5-Fluoromuconolactone + H2O <=> 2-Maleylacetate + Hydrofluoric acid (R08120, EC 3.1.1.45). Catalysed by carboxymethylenebutenolidase: FE251_09760.
- 4-Fluoromuconolactone <=> 2-Maleylacetate. 4-Fluoromuconolactone + H2O <=> 2-Maleylacetate + Hydrofluoric acid (R08121, EC 3.1.1.45). Catalysed by carboxymethylenebutenolidase: FE251_09760.
- 2,3,5-Trichlorodienelactone <=> 2,3,5-Trichloromaleylacetate. 2,3,5-Trichlorodienelactone + H2O <=> 2,3,5-Trichloromaleylacetate (R09136, EC 3.1.1.45). Catalysed by carboxymethylenebutenolidase: FE251_09760.
- 3-Chloro-2-methyldienelactone <=> 3-Chloro-2-methylmaleylacetate. 3-Chloro-2-methyldienelactone + H2O <=> 3-Chloro-2-methylmaleylacetate (R09220, EC 3.1.1.45). Catalysed by carboxymethylenebutenolidase: FE251_09760.
- 2-Chloro-5-methyl-cis-dienelactone <=> 2-Chloro-5-methylmaleylacetate. 2-Chloro-5-methyl-cis-dienelactone + H2O <=> 2-Chloro-5-methylmaleylacetate (R09222, EC 3.1.1.45). Catalysed by carboxymethylenebutenolidase: FE251_09760.
- 1D-chiro-Inositol <=> 1-Keto-D-chiro-inositol. 1D-chiro-Inositol + NAD+ <=> 1-Keto-D-chiro-inositol + NADH + H+ (R09951, EC 1.1.1.369). Catalysed by myo-inositol 2-dehydrogenase / D-chiro-inositol 1-dehydrogenase: FE251_03460, FE251_09975, iolG.
- Methanesulfonic acid <=> Sulfite. Methanesulfonic acid + Reduced FMN + Oxygen <=> FMN + Sulfite + H2O + Formaldehyde (R10206, EC 1.14.14.34, 1.14.14.5). Catalysed by FMN reductase: FE251_03305.

The pathway described above: Microbial metabolism in diverse environments - Georgenia wutianyii
KEGG pathway gez01120

Modules complete in this genome:
- Pentose phosphate pathway (Pentose phosphate cycle) (M00004)
- Pentose phosphate pathway, oxidative phase, glucose-6P => ribulose-5P (M00006)
- Pentose phosphate pathway, non-oxidative phase, fructose-6P => ribose-5P (M00007)
- Phosphate acetyltransferase-acetate kinase pathway, acetyl-CoA => acetate (M00579)
- CAM (Crassulacean acid metabolism), dark (M00168)

Related pathways:
- Glycolysis / Gluconeogenesis; Citrate cycle (TCA cycle); Pentose phosphate pathway; Fructose and mannose metabolism; Ascorbate and aldarate metabolism; Purine metabolism; Glycine, serine and threonine metabolism; Lysine biosynthesis; Lysine degradation; Tyrosine metabolism; Phenylalanine metabolism; Chlorocyclohexane and chlorobenzene degradation; Benzoate degradation; Fluorobenzoate degradation; Inositol phosphate metabolism; Pyruvate metabolism; Xylene degradation; Toluene degradation; Chloroalkane and chloroalkene degradation; Naphthalene degradation; Aminobenzoate degradation; Glyoxylate and dicarboxylate metabolism; Styrene degradation; Methane metabolism; Vitamin B6 metabolism; Nicotinate and nicotinamide metabolism; Atrazine degradation; Nitrogen metabolism; Sulfur metabolism
